Pyrimidine metabolism in an organism or community that the file does not name
Subsystem of H_volcanii_curated (amyschmid/Haloferax-volcanii-model), a genome-scale metabolic model of an organism or community that the file does not name. It holds 56 reactions and 42 genes.
The model file names no subsystems; reactions are grouped by the subsystem or pathway that their identifiers have in BiGG, VMH, KEGG or MetaCyc, so a group may be only a fragment of its pathway.

reaction | equation | compartment | EC | gene rule | PMID
ATP:CMP phosphotransferase | ATP + CMP + H+ ⇌ ADP + CDP | cytosol_0 | 2.7.4.14, 2.7.4.25 | fig|309800__SBML_DOT6SBML_DOT__peg.3437 | -
ATP CDP phosphotransferase | ATP + CDP ⇌ ADP + CTP | cytosol_0 | 2.7.4.6 | fig|309800__SBML_DOT6SBML_DOT__peg.3683 | -
UTP:ammonia ligase(ADP-forming) | ATP + NH3 + UTP ⇌ ADP + Phosphate + CTP + 2 H+ | cytosol_0 | 6.3.4.2 | (fig|309800__SBML_DOT6SBML_DOT__peg.3568) or (fig|309800__SBML_DOT6SBML_DOT__peg.1028) | -
CTP aminohydrolase | H2O + CTP + H+ → NH3 + UTP | cytosol_0 | 3.5.4.13 | fig|309800__SBML_DOT6SBML_DOT__peg.1634 | -
UTP:uridine 5'-phosphotransferase | UTP + Uridine ⇌ UDP + H+ + UMP | cytosol_0 | 2.7.1.48 | fig|309800__SBML_DOT6SBML_DOT__peg.3737 | -
dATP:uridine 5'-phosphotransferase | dATP + Uridine ⇌ H+ + UMP + dADP | cytosol_0 | 2.7.1.48 | fig|309800__SBML_DOT6SBML_DOT__peg.3737 | -
dTTP:uridine 5'-phosphotransferase | Uridine + TTP ⇌ H+ + UMP + dTDP | cytosol_0 | 2.7.1.48 | fig|309800__SBML_DOT6SBML_DOT__peg.3737 | -
Uridine 5'-monophosphate phosphohydrolase | H2O + UMP → Phosphate + Uridine | cytosol_0 | 3.1.3.5 | fig|309800__SBML_DOT6SBML_DOT__peg.3627 | -
dGTP:uridine 5'-phosphotransferase | dGTP + Uridine ⇌ H+ + UMP + dGDP | cytosol_0 | 2.7.1.48 | fig|309800__SBML_DOT6SBML_DOT__peg.3737 | -
GTP:uridine 5'-phosphotransferase | GTP + Uridine ⇌ GDP + H+ + UMP | cytosol_0 | 2.7.1.48 | fig|309800__SBML_DOT6SBML_DOT__peg.3737 | -
ATP UMP phosphotransferase | ATP + H+ + UMP ⇌ ADP + UDP | cytosol_0 | 2.7.4.14, 2.7.4.22, 2.7.4.4 | fig|309800__SBML_DOT6SBML_DOT__peg.3439 | -
ATP:uridine 5'-phosphotransferase | ATP + Uridine ⇌ ADP + H+ + UMP | cytosol_0 | 2.7.1.48 | fig|309800__SBML_DOT6SBML_DOT__peg.3737 | -
dCTP:uridine 5'-phosphotransferase | Uridine + dCTP ⇌ H+ + UMP + dCDP | cytosol_0 | 2.7.1.48 | fig|309800__SBML_DOT6SBML_DOT__peg.3737 | -
dUTP:uridine 5'-phosphotransferase | Uridine + dUTP ⇌ H+ + UMP + dUDP | cytosol_0 | 2.7.1.48 | fig|309800__SBML_DOT6SBML_DOT__peg.3737 | -
ITP:uridine 5'-phosphotransferase | ITP + Uridine ⇌ H+ + IDP + UMP | cytosol_0 | 2.7.1.48 | fig|309800__SBML_DOT6SBML_DOT__peg.3737 | -
ITP:cytidine 5'-phosphotransferase | ITP + Cytidine ⇌ CMP + H+ + IDP | cytosol_0 | 2.7.1.48 | fig|309800__SBML_DOT6SBML_DOT__peg.3437 | -
dUTP:cytidine 5'-phosphotransferase | dUTP + Cytidine ⇌ CMP + H+ + dUDP | cytosol_0 | 2.7.1.48 | fig|309800__SBML_DOT6SBML_DOT__peg.3737 | -
ATP dUDP phosphotransferase | ATP + dUDP ⇌ ADP + dUTP | cytosol_0 | 2.7.4.6 | fig|309800__SBML_DOT6SBML_DOT__peg.3683 | -
dUTP nucleotidohydrolase | H2O + dUTP → PPi + 2 H+ + dUMP | cytosol_0 | 3.6.1.19, 3.6.1.23 | fig|309800__SBML_DOT6SBML_DOT__peg.2900 | -
ATP:deoxyuridine 5'-phosphotransferase | ATP + Deoxyuridine ⇌ ADP + H+ + dUMP | cytosol_0 | 2.7.1.21 | fig|309800__SBML_DOT6SBML_DOT__peg.3831 | -
dCTP aminohydrolase (dUMP-forming) | 2 H2O + dCTP ⇌ PPi + NH3 + H+ + dUMP | cytosol_0 | 3.5.4.30 | fig|309800__SBML_DOT6SBML_DOT__peg.2544 | -
2 Deoxyuridine 5 monophosphate phosphohydrolase | H2O + dUMP → Phosphate + Deoxyuridine | cytosol_0 | 3.1.3.5 | (fig|309800__SBML_DOT6SBML_DOT__peg.3627) or ((fig|309800__SBML_DOT6SBML_DOT__peg.596) or (fig|309800__SBML_DOT6SBML_DOT__peg.2280)) | -
5,10-Methylenetetrahydrofolate:dUMP C-methyltransferase | 5-10-Methylenetetrahydrofolate + dUMP → dTMP + Dihydrofolate | cytosol_0 | 2.1.1.45 | fig|309800__SBML_DOT6SBML_DOT__peg.3858 | -
Thymidylate 5'-phosphohydrolase | H2O + dTMP → Phosphate + Thymidine | cytosol_0 | 3.1.3.35, 3.1.3.5 | fig|309800__SBML_DOT6SBML_DOT__peg.3627 | -
ATP:thymidine 5'-phosphotransferase | ATP + Thymidine ⇌ ADP + H+ + dTMP | cytosol_0 | 2.7.1.21 | fig|309800__SBML_DOT6SBML_DOT__peg.3831 | -
ATP:dTMP phosphotransferase | ATP + H+ + dTMP ⇌ ADP + dTDP | cytosol_0 | 2.7.4.12, 2.7.4.13, 2.7.4.9 | (fig|309800__SBML_DOT6SBML_DOT__peg.3152) or (fig|309800__SBML_DOT6SBML_DOT__peg.2619) or (fig|309800__SBML_DOT6SBML_DOT__peg.3298) | -
dTTP:cytidine 5'-phosphotransferase | TTP + Cytidine ⇌ CMP + H+ + dTDP | cytosol_0 | 2.7.1.48 | fig|309800__SBML_DOT6SBML_DOT__peg.3737 | -
ATP dTDP phosphotransferase | ATP + dTDP ⇌ ADP + TTP | cytosol_0 | 2.7.4.6 | fig|309800__SBML_DOT6SBML_DOT__peg.3683 | -
ATP dCDP phosphotransferase | ATP + dCDP ⇌ ADP + dCTP | cytosol_0 | 2.7.4.6 | fig|309800__SBML_DOT6SBML_DOT__peg.3683 | -
dCTP:cytidine 5'-phosphotransferase | dCTP + Cytidine ⇌ CMP + H+ + dCDP | cytosol_0 | 2.7.1.48 | fig|309800__SBML_DOT6SBML_DOT__peg.3737 | -
ATP dCMP phosphotransferase | ATP + H+ + dCMP ⇌ ADP + dCDP | cytosol_0 | 2.7.4.14, 2.7.4.25 | fig|309800__SBML_DOT6SBML_DOT__peg.3437 | -
dCTP aminohydrolase | H2O + H+ + dCTP → NH3 + dUTP | cytosol_0 | 3.5.4.13 | fig|309800__SBML_DOT6SBML_DOT__peg.1634 | -
dGTP:cytidine 5'-phosphotransferase | dGTP + Cytidine ⇌ CMP + H+ + dGDP | cytosol_0 | 2.7.1.48 | fig|309800__SBML_DOT6SBML_DOT__peg.3737 | -
Uridine phosphate alpha D ribosyltransferase | Phosphate + Uridine ⇌ Uracil + Ribose 1-phosphate | cytosol_0 | 2.4.2.2, 2.4.2.3 | (fig|309800__SBML_DOT6SBML_DOT__peg.3557) or (fig|309800__SBML_DOT6SBML_DOT__peg.2542) | -
uracil hydro lyase adding D ribose 5 phosphatepseudouridine 5 phosphate forming | Uracil + ribose-5-phosphate → H2O + Pseudouridine 5'-phosphate | cytosol_0 | 3.2.-.-, 4.2.1.70 | (fig|309800__SBML_DOT6SBML_DOT__peg.2800) and unknown gene | -
UMP diphosphate phospho alpha D ribosyltransferase | Uracil + PRPP → PPi + H+ + UMP | cytosol_0 | 2.4.2.9 | unknown gene and (fig|309800__SBML_DOT6SBML_DOT__peg.3916) | -
dATP:cytidine 5'-phosphotransferase | dATP + Cytidine ⇌ CMP + H+ + dADP | cytosol_0 | 2.7.1.48 | fig|309800__SBML_DOT6SBML_DOT__peg.3737 | -
UTP L glutamine amido ligase ADP forming | H2O + ATP + L-Glutamine + UTP → ADP + Phosphate + L-Glutamate + CTP + 2 H+ | cytosol_0 | 6.3.4.2 | (fig|309800__SBML_DOT6SBML_DOT__peg.3568) or (fig|309800__SBML_DOT6SBML_DOT__peg.1028) | -
UTP:cytidine 5'-phosphotransferase | UTP + Cytidine ⇌ UDP + CMP + H+ | cytosol_0 | 2.7.1.48 | fig|309800__SBML_DOT6SBML_DOT__peg.3737 | -
ATP UDP phosphotransferase | ATP + UDP ⇌ ADP + UTP | cytosol_0 | 2.7.4.6 | fig|309800__SBML_DOT6SBML_DOT__peg.3683 | -
2'-Deoxycytidine 5'-monophosphate phosphohydrolase | H2O + dCMP → Phosphate + Deoxycytidine | cytosol_0 | 3.1.3.-, 3.1.3.5 | fig|309800__SBML_DOT6SBML_DOT__peg.3627 | -
Deoxycytidine aminohydrolase | H2O + H+ + Deoxycytidine → NH3 + Deoxyuridine | cytosol_0 | 3.5.4.14, 3.5.4.5 | (fig|309800__SBML_DOT6SBML_DOT__peg.2544) or (fig|309800__SBML_DOT6SBML_DOT__peg.3804) | -
Orotidine 5 phosphate diphosphate phospho alpha D ribosyl transferase | PRPP + Orotate → PPi + H+ + Orotidylic acid | cytosol_0 | 2.4.2.10 | ((fig|309800__SBML_DOT6SBML_DOT__peg.2050) or (fig|309800__SBML_DOT6SBML_DOT__peg.1318)) or (fig|309800__SBML_DOT6SBML_DOT__peg.3664) | -
orotidine 5 phosphate carboxy lyase UMP forming | H+ + Orotidylic acid → CO2 + UMP | cytosol_0 | 4.1.1.23 | fig|309800__SBML_DOT6SBML_DOT__peg.3520 | -
(S)-Dihydroorotate amidohydrolase | H2O + S-Dihydroorotate ⇌ H+ + N-Carbamoyl-L-aspartate | cytosol_0 | 3.5.2.3 | (fig|309800__SBML_DOT6SBML_DOT__peg.2768) or (fig|309800__SBML_DOT6SBML_DOT__peg.909) | -
Cytidine-5'-monophosphate phosphohydrolase | H2O + CMP → Phosphate + Cytidine | cytosol_0 | 3.1.3.5, 3.1.3.91 | fig|309800__SBML_DOT6SBML_DOT__peg.3627 | -
GTP:cytidine 5'-phosphotransferase | GTP + Cytidine ⇌ GDP + CMP + H+ | cytosol_0 | 2.7.1.-, 2.7.1.48 | fig|309800__SBML_DOT6SBML_DOT__peg.3737 | -
ATP:cytidine 5'-phosphotransferase | ATP + Cytidine ⇌ ADP + CMP + H+ | cytosol_0 | 2.7.1.-, 2.7.1.213, 2.7.1.48 | fig|309800__SBML_DOT6SBML_DOT__peg.3737 | -
Cytidine aminohydrolase | H2O + H+ + Cytidine → NH3 + Uridine | cytosol_0 | 3.5.4.5 | (fig|309800__SBML_DOT6SBML_DOT__peg.2544) or (fig|309800__SBML_DOT6SBML_DOT__peg.3804) | -
hydrogen carbonate L glutamine amido ligase ADP forming carbamate phosphorylating | H2O + 2 ATP + L-Glutamine + H2CO3 → 2 ADP + Phosphate + L-Glutamate + 2 H+ + Carbamoylphosphate | cytosol_0 | 6.3.5.5 | (fig|309800__SBML_DOT6SBML_DOT__peg.3452) and (fig|309800__SBML_DOT6SBML_DOT__peg.3308) | -
Carbamoyl-phosphate:L-aspartate carbamoyltransferase | L-Aspartate + Carbamoylphosphate → Phosphate + H+ + N-Carbamoyl-L-aspartate | cytosol_0 | 2.1.3.2 | (fig|309800__SBML_DOT6SBML_DOT__peg.2419) or (fig|309800__SBML_DOT6SBML_DOT__peg.2420) | -
5,6-Dihydrouracil amidohydrolase | H2O + Hydrouracil → H+ + 3-Ureidopropanoate | cytosol_0 | 3.5.2.2 | (fig|309800__SBML_DOT6SBML_DOT__peg.296) or (fig|309800__SBML_DOT6SBML_DOT__peg.919) or (fig|309800__SBML_DOT6SBML_DOT__peg.670) | -
N-Carbamoyl-beta-alanine amidohydrolase | H2O + 2 H+ + 3-Ureidopropanoate → CO2 + NH3 + beta-Alanine | cytosol_0 | 3.5.1.6 | fig|309800__SBML_DOT6SBML_DOT__peg.661 | -
5,6-Dihydrothymine amidohydrolase | H2O + Dihydrothymine → H+ + 3-Ureidoisobutyrate | cytosol_0 | 3.5.2.2 | (fig|309800__SBML_DOT6SBML_DOT__peg.670) or (fig|309800__SBML_DOT6SBML_DOT__peg.919) or (fig|309800__SBML_DOT6SBML_DOT__peg.296) | -
3-Ureidoisobutyrate amidohydrolase | H2O + 2 H+ + 3-Ureidoisobutyrate → CO2 + NH3 + 3-Aminoisobutanoate | cytosol_0 | 3.5.1.6 | fig|309800__SBML_DOT6SBML_DOT__peg.661 | -
NADPH oxidized thioredoxin oxidoreductase | NADPH + H+ + trdox ⇌ NADP + trdrd | cytosol_0 | 1.6.4.5, 1.8.1.9 | (fig|309800__SBML_DOT6SBML_DOT__peg.2030) or (fig|309800__SBML_DOT6SBML_DOT__peg.825) or (fig|309800__SBML_DOT6SBML_DOT__peg.2428) or (fig|309800__SBML_DOT6SBML_DOT__peg.2091) or (fig|309800__SBML_DOT6SBML_DOT__peg.2000) or (fig|309800__SBML_DOT6SBML_DOT__peg.2713) | -

Genes: fig|309800__SBML_DOT6SBML_DOT__peg.3437, fig|309800__SBML_DOT6SBML_DOT__peg.3683, fig|309800__SBML_DOT6SBML_DOT__peg.661, fig|309800__SBML_DOT6SBML_DOT__peg.3737, fig|309800__SBML_DOT6SBML_DOT__peg.3627, fig|309800__SBML_DOT6SBML_DOT__peg.3520, fig|309800__SBML_DOT6SBML_DOT__peg.2050, fig|309800__SBML_DOT6SBML_DOT__peg.1318, fig|309800__SBML_DOT6SBML_DOT__peg.3664, fig|309800__SBML_DOT6SBML_DOT__peg.2768, fig|309800__SBML_DOT6SBML_DOT__peg.909, fig|309800__SBML_DOT6SBML_DOT__peg.3831, fig|309800__SBML_DOT6SBML_DOT__peg.2800, fig|309800__SBML_DOT6SBML_DOT__peg.3916, fig|309800__SBML_DOT6SBML_DOT__peg.3568, fig|309800__SBML_DOT6SBML_DOT__peg.1028, fig|309800__SBML_DOT6SBML_DOT__peg.2419, fig|309800__SBML_DOT6SBML_DOT__peg.2420, fig|309800__SBML_DOT6SBML_DOT__peg.1634, fig|309800__SBML_DOT6SBML_DOT__peg.3452, fig|309800__SBML_DOT6SBML_DOT__peg.3308, fig|309800__SBML_DOT6SBML_DOT__peg.2544, fig|309800__SBML_DOT6SBML_DOT__peg.3557, fig|309800__SBML_DOT6SBML_DOT__peg.2542, fig|309800__SBML_DOT6SBML_DOT__peg.3804, fig|309800__SBML_DOT6SBML_DOT__peg.296, fig|309800__SBML_DOT6SBML_DOT__peg.919, fig|309800__SBML_DOT6SBML_DOT__peg.670, fig|309800__SBML_DOT6SBML_DOT__peg.596, fig|309800__SBML_DOT6SBML_DOT__peg.2280, fig|309800__SBML_DOT6SBML_DOT__peg.3439, fig|309800__SBML_DOT6SBML_DOT__peg.2900, fig|309800__SBML_DOT6SBML_DOT__peg.3152, fig|309800__SBML_DOT6SBML_DOT__peg.2619, fig|309800__SBML_DOT6SBML_DOT__peg.3298, fig|309800__SBML_DOT6SBML_DOT__peg.2030, fig|309800__SBML_DOT6SBML_DOT__peg.825, fig|309800__SBML_DOT6SBML_DOT__peg.2428, fig|309800__SBML_DOT6SBML_DOT__peg.2091, fig|309800__SBML_DOT6SBML_DOT__peg.2000, fig|309800__SBML_DOT6SBML_DOT__peg.2713, fig|309800__SBML_DOT6SBML_DOT__peg.3858